One subsystem of GCA_025147485.1 (dienerlab/2026_strain_course), a genome-scale metabolic model of an organism or community that the file does not name: 6 reactions and 4 genes.

- N-Acetyl-D-glucosamine <-> N-Acetyl-D-mannosamine in the cytosol. N-acetyl-D-glucosamine 2-epimerase (EC 5.1.3.8), encoded by CP102263_1_2286 or CP102263_1_400 or CP102263_1_637.
- Neu5Ac <-> Pyruvate + N-Acetyl-D-mannosamine in the cytosol. N-Acetylneuraminate pyruvate-lyase (N-acetyl-D-mannosamine-forming) (EC 4.1.3.3), encoded by CP102263_1_2742.
- 5-acetamido-3,5-dideoxy-D-glycero-alpha-D-galacto-non-2-ulopyranosonate <-> Pyruvate + N-Acetyl-D-mannosamine in the cytosol. N-Acetylneuraminate pyruvate-lyase (N-acetyl-D-mannosamine-forming) (EC 4.1.3.3), encoded by CP102263_1_2742.
- 5-acetamido-3,5-dideoxy-D-glycero-beta-D-galacto-non-2-ulopyranosonate <-> Pyruvate + N-Acetyl-D-mannosamine in the cytosol. N-Acetylneuraminate pyruvate-lyase (N-acetyl-D-mannosamine-forming) (EC 4.1.3.3), encoded by CP102263_1_2742.
- N-Acetyl-beta-D-glucosamine <-> N-Acetyl-D-mannosamine in the cytosol. N-acetyl-D-glucosamine 2-epimerase (EC 5.1.3.8), encoded by CP102263_1_2286 or CP102263_1_400 or CP102263_1_637.
- N-Acyl-D-glucosamine <-> N-Acyl-D-mannosamine in the cytosol. N-Acyl-D-glucosamine 2-epimerase (EC 5.1.3.8), encoded by CP102263_1_2286 or CP102263_1_400 or CP102263_1_637.

Genes: CP102263_1_2286, CP102263_1_400, CP102263_1_637, CP102263_1_2742

Subsystem: N-acetylneuraminate and N-acetylmannosamine degradation II